Two-component system - Bifidobacterium animalis subsp. lactis BLC1
KEGG pathway bbc02020
Organism: Bifidobacterium animalis subsp. lactis BLC1 (Prokaryotes > Bacteria > Actinomycetota > Bifidobacterium)
Genes are placed on KEGG's reference pathway by orthology. The organism may not use every step.
Class: Environmental Information Processing > Signal transduction

Two-component signal transduction systems enable bacteria to sense, respond, and adapt to changes in their environment or in their intracellular state. Each two-component system consists of a sensor protein-histidine kinase (HK) and a response regulator (RR). In the prototypical two-component pathway, the sensor HK phosphorylates its own conserved His residue in response to a signal(s) in the environment. Subsequently, the phosphoryl group of HK is transferred onto a specific Asp residue on the RR. The activated RR can then effect changes in cellular physiology, often by regulating gene expression. Two-component pathways thus often enable cells to sense and respond to stimuli by inducing changes in transcription.

## Interactions and regulation (reference wiring, genes placed by orthology)
* Key: -> activation, -| inhibition, => induced expression, =| repressed expression, --- binding, -+- dissociation, ..> indirect effect, -/- lost interaction, ... state change.
* Orthophosphate is linked to BLC1_0327 [senX3]/BLC1_0432 [senX3] (relation type not given)
* BLC1_0327 [senX3]/BLC1_0432 [senX3] -> BLC1_0328 [regX3] (phosphorylation)
* BLC1_0328 [regX3] => BLC1_0329 [pstS]; BLC1_0327 [senX3]/BLC1_0432 [senX3]
* BLC1_0183 [glnD] -> BLC1_0182 [glnB]

## Genes
* BLC1_0327: signal transduction histidine kinase [K07768; EC 2.7.13.3]
* BLC1_0432: Signal transduction histidine kinase [K07768; EC 2.7.13.3]
* BLC1_0328: response regulator of two-component system [K07776]
* BLC1_0329: phosphate ABC transporter, phosphate-binding protein [K02040]
* BLC1_0093: trypsin-like serine protease [K08372; EC 3.4.21.-]
* BLC1_0001: chromosomal replication initiator protein DnaA [K02313]
* BLC1_0527: two component transcriptional regulator, LuxR family [K07684]
* BLC1_1131: two-component system response regulator [K07693]
* BLC1_0196: Flp pilus assembly protein tadA [K02283; EC 7.4.2.8]
* BLC1_0197: Flp pilus assembly protein tadB [K12510]
* BLC1_0183: protein-PII uridylyltransferase [K00990; EC 2.7.7.59]
* BLC1_0182: nitrogen regulatory protein P-II [K04751]
* BLC1_1180: glutamine synthetase [K01915; EC 6.3.1.2]
* BLC1_0671: glutamine synthetase, type I [K01915; EC 6.3.1.2]
* BLC1_1315: transcriptional regulator, Crp/Fnr family [K10914]
* BLC1_0441: low molecular weight protein-tyrosine-phosphatase [K25307; EC 3.1.3.48]
* BLC1_1365: Low molecular weight phosphotyrosine protein phosphatase domain protein [K25307; EC 3.1.3.48]
